Lysine Biosynthesis DAP Pathway in Salmonella enterica subsp. enterica serovar Typhimurium str. LT2
Subsystem of Salmonella typhimurium LT2 SEED model (ModelSEED/ProjectNotebooks), a genome-scale metabolic model of Salmonella enterica subsp. enterica serovar Typhimurium str. LT2. It holds 7 reactions and 8 genes.

1. L-Aspartate-4-semialdehyde hydro-lyase (adding pyruvate and (rxn01644), EC 4.2.1.52
   Pyruvate + L-Aspartate4-semialdehyde → 2 H2O + H+ + Dihydrodipicolinate  (cytosol)
   Genes: peg.2405

2. 2,3,4,5-Tetrahydrodipicolinate:NADP+ oxidoreductase (rxn02929), EC 1.3.1.26
   NADP + tetrahydrodipicolinate ⇌ NADPH + H+ + Dihydrodipicolinate  (cytosol)
   Genes: peg.65

3. N-Succinyl-LL-2,6-diaminoheptanedioate amidohydrolase (rxn01973), EC 3.5.1.18
   H2O + N-Succinyl-L-2,6-diaminopimelate ⇌ Succinate + LL-2,6-Diaminopimelate  (cytosol)
   Genes: peg.2399

4. LL-2,6-Diaminoheptanedioate 2-epimerase (rxn01974), EC 5.1.1.7
   LL-2,6-Diaminopimelate ⇌ meso-2,6-Diaminopimelate  (cytosol)
   Genes: peg.3806

5. meso-2,6-Diaminoheptanedioate carboxy-lyase (rxn00313), EC 4.1.1.20
   H+ + meso-2,6-Diaminopimelate → CO2 + L-Lysine  (cytosol)
   Genes: peg.2283 or peg.2907

6. Succinyl-CoA:2,3,4,5-tetrahydropyridine-2,6-dicarboxylate (rxn03031), EC 2.3.1.117
   H2O + Succinyl-CoA + tetrahydrodipicolinate ⇌ CoA + N-Succinyl-L-2-amino-6-oxopimelate  (cytosol)
   Genes: peg.211

7. N-Succinyl-L-2,6-diaminoheptanedioate:2-ocoglytarate (rxn03087), EC 2.6.1.17
   2-Oxoglutarate + N-Succinyl-L-2,6-diaminopimelate ⇌ L-Glutamate + N-Succinyl-L-2-amino-6-oxopimelate  (cytosol)
   Genes: peg.3348